allFastcore_output (diCenzo-GC/Tn-Core): Peptidoglycan biosynthesis
Organism: an organism or community that the file does not name
3 reactions and 3 genes.
The model file names no subsystems; reactions are grouped by the subsystem or pathway that their identifiers have in BiGG, VMH, KEGG or MetaCyc, so a group may be only a fragment of its pathway.

reaction | equation | compartment | EC | gene rule | PMID
rxn03901_c0: Undecaprenyl-diphosphate phosphohydrolase | H2O + Bactoprenyl diphosphate -> H+ + Phosphate + Undecaprenylphosphate | cytosol | 3.6.1.27 | smc00408 | -
rxn03904_c0: UDPMurAc(oyl-L-Ala-D-gamma-Glu-L-Lys-D-Ala-D-Ala):undecaprenyl- | UDP-N-acetylmuramoyl-L-alanyl-D-glutamyl-6-carboxy-L-lysyl-D-alanyl- D-alanine + Undecaprenylphosphate <-> UMP + Undecaprenyl-diphospho-N-acetylmuramoyl-L-alanyl-D-glutamyl-meso-2-6-diaminopimeloyl-D-alanyl-D-alanine | cytosol | 2.7.8.13 | smc01863 | -
rxn03408_c0: UDP-N-acetylglucosamine-N-acetylmuramyl-(pentapeptide)pyrophosphoryl-undecaprenol N-acetylglucosamine transferase | UDP-N-acetylglucosamine + Undecaprenyl-diphospho-N-acetylmuramoyl-L-alanyl-D-glutamyl-meso-2-6-diaminopimeloyl-D-alanyl-D-alanine <-> Undecaprenyl-diphospho-N-acetylmuramoyl--N-acetylglucosamine-L-ala-D-glu-meso-2-6-diaminopimeloyl-D-ala-D-ala + UDP | cytosol | 2.4.1.227 | smc01866 | -

Genes: smc00408, smc01866, smc01863